Phosphatidylethanolamine Biosynthesis PE(14:1(9Z)/18:1(9Z)) (SMP0015092, PW015964)

Organism: Homo sapiens
Category: Metabolite Pathway / Metabolic

Description:
Phosphatidylethanolamines (PE) are a class of phospholipids that incorporate a phosphoric acid headgroup into a diacylglycerol backbone. They are the second most abundant phospholipid in eukaryotic cell membranes, and contrary to phosphatidylcholine, it is concentrated with phosphatidylserine in the cell membrane's inner leaflet. In Homo sapiens, there exist two phosphatidylethanolamine biosynthesis pathways. In the visualization, all enzymes that are dark green in colour are membrane-localized. The first pathway synthesizes phosphatidylethanolamine from ethanolamine via the Kennedy pathway. First, the cytosol-localized enzyme choline/ethanolamine kinase catalyzes the conversion of choline into phosphocholine. Second, choline-phosphate cytidylyltransferase, localized to the endoplasmic reticulum membrane, catalyzes the conversion of phosphocholine to CDP-choline. Last, choline/ethanolaminephosphotransferase catalyzes phosphatidylcholine biosynthesis from CDP-choline. It requires either magnesium or manganese ions as cofactors. Phosphatidylethanolamine is also synthesized from phosphatidylserine at the mitochondrial inner membrane by phosphatidylserine decarboxylase. Phosphatidylserine, itself, is synthesized using a base-exchange reaction with phosphatidylcholine. This reaction is catalyzed by phosphatidylserine synthase which is located in the endoplasmic reticulum membrane.

Proteins:
Phosphatidylserine synthase 1 (PTDSS1, P48651); Phosphatidylserine decarboxylase proenzyme (PISD, Q9UG56); Ethanolamine-phosphate cytidylyltransferase (PCYT2, Q99447); Choline/ethanolaminephosphotransferase 1 (CEPT1, Q9Y6K0); Choline kinase alpha (CHKA, P35790)

Metabolites:
Adenosine diphosphate; Adenosine triphosphate; CDP-Ethanolamine; Carbon dioxide; Choline; Cytidine monophosphate; Cytidine triphosphate; DG(14:1(9Z)/18:1(9Z)/0:0); Ethanolamine; Hydrogen Ion; L-Serine; O-Phosphoethanolamine; PC(14:1(9Z)/18:1(9Z)); PE(14:1(9Z)/18:1(9Z)); PS(14:1(9Z)/18:1(9Z)); Pyrophosphate

Steps:
1. Ethanolamine + Adenosine triphosphate => Adenosine diphosphate + Hydrogen Ion + O-Phosphoethanolamine; catalysed by Choline kinase alpha (CHKA); EC 2.7.1.82
2. Cytidine triphosphate + O-Phosphoethanolamine => CDP-Ethanolamine + Pyrophosphate; catalysed by Ethanolamine-phosphate cytidylyltransferase (PCYT2); EC 2.7.7.14
3. CDP-Ethanolamine + DG(14:1(9Z)/18:1(9Z)/0:0) => Cytidine monophosphate + PE(14:1(9Z)/18:1(9Z)); catalysed by Choline/ethanolaminephosphotransferase 1 (CEPT1)
4. L-Serine + PC(14:1(9Z)/18:1(9Z)) => PS(14:1(9Z)/18:1(9Z)) + Choline; catalysed by Phosphatidylserine synthase 1 (PTDSS1); EC 2.7.8.-
5. PS(14:1(9Z)/18:1(9Z)) => PE(14:1(9Z)/18:1(9Z)) + Carbon dioxide; catalysed by Phosphatidylserine decarboxylase proenzyme (PISD)

Linked pathways:
Phosphatidylcholine Biosynthesis via PC(14:1(9Z)/18:1(9Z))

References:
PMID 22791820, PMID 10893425, PMID 19915674, PMID 1618328, PMID 16554811, PMID 15489334, PMID 9083101, PMID 14702039